One subsystem of 1490.0 (lanl/friendlyNets), a genome-scale metabolic model of Paraclostridium bifermentans: 4 reactions and 1 gene.
The model file names no subsystems; reactions are grouped by the subsystem or pathway that their identifiers have in BiGG, VMH, KEGG or MetaCyc, so a group may be only a fragment of its pathway.

1. GTP 7,8-8,9-dihydrolase, EC 3.5.4.16
   H2O + GTP → Formate + H+ + 7,8-Dihydroneopterin 3'-triphosphate  (cytosol)
   Genes: WP_021429004.1

2. 1,4-dihydroxy-2-naphthoate octaprenyltransferase, EC 2.5.1.74
   1-4-Dihydroxy-2-naphthoate + Farnesylfarnesylgeraniol → CO2 + PPi + 2-Demethylmenaquinol 8  (cytosol)

3. S-adenosylmethione:2-demthylmenaquinole methyltransferase (menaquinone 8), EC 2.1.1.163
   S-Adenosyl-L-methionine + 2-Demethylmenaquinol 8 → S-Adenosyl-homocysteine + H+ + Menaquinol 8  (cytosol)

4. 5-demethylubiquinone-8 methyltransferase, EC 2.1.1.64
   S-Adenosyl-L-methionine + 2-Octaprenyl-3-methyl-5-hydroxy-6-methoxy-1,4-benzoquinone → S-Adenosyl-homocysteine + H+ + Ubiquinol-8  (cytosol)

Subsystem: superpathway of chorismate metabolism